A KEGG organism pathway
Organism: Glaesserella parasuis KL0318 (Prokaryotes > Bacteria > other Gammaproteobacteria > Glaesserella)
Projected from a reference pathway through KEGG orthologs, so not all of it need apply to this organism.

Reactions:
  L-Tyrosine <=> 3-(4-Hydroxyphenyl)pyruvate. L-Tyrosine + 2-Oxoglutarate <=> 3-(4-Hydroxyphenyl)pyruvate + L-Glutamate (R00734, EC 2.6.1.1, 2.6.1.9). Catalysed by aspartate aminotransferase: JT17_01575; histidinol-phosphate aminotransferase: JT17_01840.
  Prephenate => 3-(4-Hydroxyphenyl)pyruvate. Prephenate + NAD+ <=> 3-(4-Hydroxyphenyl)pyruvate + CO2 + NADH + H+ (R01728, EC 1.3.1.12). Catalysed by chorismate mutase / prephenate dehydrogenase: JT17_08795.

This pathway is Novobiocin biosynthesis - Glaesserella parasuis KL0318.
KEGG pathway hpak00401
Class: Metabolism > Biosynthesis of other secondary metabolites
